One subsystem of AGORA2 Bacillus pseudomycoides Rock3 17, a genome-scale metabolic model of Bacillus pseudomycoides Rock3 17, version 2.01: 81 reactions and 41 genes.

1. CDP-glycerol polyglycerophosphate glycerophosphotransferase
   N-Acetyl-beta-D-mannosaminyl-1,4-N-acetyl-D- glucosaminyldiphosphoundecaprenol + 45 CDPglycerol <=> 45 CMP + 45 H+ + Prenol-45n teichoic acid  (cytosol)
   Genes: Bacillus_pseudomycoides_Rock3_17__.RAST.CDS.4722 and Bacillus_pseudomycoides_Rock3_17__.RAST.CDS.4725

2. D-alanine-polyphosphoribitol ligase
   45 D-alanine + 45 ATP + Prenol-45n teichoic acid => 45 AMP + 45 H2O + 45 Diphosphate + Prenol-45n teichoic acid-alanine substituted  (cytosol)
   Genes: Bacillus_pseudomycoides_Rock3_17__.RAST.CDS.1162 and Bacillus_pseudomycoides_Rock3_17__.RAST.CDS.1163 and (Bacillus_pseudomycoides_Rock3_17__.RAST.CDS.1165 or Bacillus_pseudomycoides_Rock3_17__.RAST.CDS.2405) and (Bacillus_pseudomycoides_Rock3_17__.RAST.CDS.1164 or Bacillus_pseudomycoides_Rock3_17__.RAST.CDS.1715)

3. Teichoic acid D-alanine substituted export
   Peptidoglycan polymer (n-1 subunits) + Prenol-45n teichoic acid-alanine substituted <=> glycerol teichoic acid (n=45), linked, D-ala substituted + Undecaprenyl phosphate  (cytosol)
   Genes: Bacillus_pseudomycoides_Rock3_17__.RAST.CDS.4726 and Bacillus_pseudomycoides_Rock3_17__.RAST.CDS.4727

4. UDP-N-acetylglucosamine:undecaprenylphosphate N-acetylglucosamine -1-phosphate transferase, EC 2.7.8.33
   UDP-N-acetyl-alpha-D-glucosamine(2-) + Undecaprenyl phosphate => UMP + Undecaprenyl diphospho N-acetyl-glucosamine  (cytosol)
   Genes: Bacillus_pseudomycoides_Rock3_17__.RAST.CDS.4583

5. Minor teichoic acid synthesis (n=30)
   H2O + 30 UDP-N-acetyl-D-galactosamine(2-) + 30 UDPglucose <=> minor teichoic acid (acetylgalactosamine glucose phosphate, n=30) + 30 UDP + 30 UMP  (cytosol)

6. teichuronic acid n=45 unlinked GalNAc-GlcA repeated
   45 UDP-N-acetyl-D-galactosamine(2-) + 45 UDP-D-glucuronate <=> 45 H+ + teichuronic acid (GlcA + GalNac, 45 repeating unit) + 45 UDP + 45 UMP  (cytosol)
   Genes: Bacillus_pseudomycoides_Rock3_17__.RAST.CDS.5960 and unknown genes and Bacillus_pseudomycoides_Rock3_17__.RAST.CDS.5961

7. phospho-N-acetylmuramoyl-pentapeptide-transferase (gamma-glutamate), EC 2.7.8.13
   UDP-N-acetylmuramoyl-L-alanyl-gamma-D-glutamyl-L-lysyl-D-alanyl-D-alanine + Undecaprenyl phosphate => Undecaprenyl-diphospho-N-acetylmuramoyl-L-alanyl-gamma-D-glutamyl-L-lysyl-D-alanyl-D-alanine + UMP  (cytosol)
   Genes: Bacillus_pseudomycoides_Rock3_17__.RAST.CDS.3384

8. UDP-N-acetylglucosamine-N-acetylmuramyl-(pentapeptide)pyrophosphoryl-undecaprenol N-acetylglucosamine transferase, EC 2.4.1.227
   Undecaprenyl-diphospho-N-acetylmuramoyl-L-alanyl-gamma-D-glutamyl-L-lysyl-D-alanyl-D-alanine + UDP-N-acetyl-alpha-D-glucosamine(2-) => H+ + Undecaprenyl-diphospho-N-acetylmuramoyl-(N-acetylglucosamine)-L-alanyl-gamma-D-glutamyl-L-lysyl-D-alanyl-D-alanine + UDP  (cytosol)
   Genes: Bacillus_pseudomycoides_Rock3_17__.RAST.CDS.3748 or Bacillus_pseudomycoides_Rock3_17__.RAST.CDS.3381

9. glutamine synthetase (uaaGgla), EC 6.3.1.2
   ATP + Ammonium + Undecaprenyl-diphospho-N-acetylmuramoyl-(N-acetylglucosamine)-L-alanyl-gamma-D-glutamyl-L-lysyl-D-alanyl-D-alanine => ADP + H+ + phosphate + Undecaprenyl-diphospho-N-acetylmuramoyl-(N-acetylglucosamine)-L-alanyl-D-isoglutaminyl-L-lysyl-D-alanyl-D-alanine  (cytosol)
   Genes: Bacillus_pseudomycoides_Rock3_17__.RAST.CDS.3141

10. phospho-N-acetylmuramoyl-pentapeptide-transferase (meso-2,6-diaminopimelate), EC 2.7.8.13
   Undecaprenyl phosphate + UDP-N-acetylmuramoyl-L-alanyl-D-glutamyl-meso-2,6-diaminopimeloyl-D-alanyl-D-alanine => Undecaprenyl-diphospho-N-acetylmuramoyl-L-alanyl-D-glutamyl-meso-2,6-diaminopimeloyl-D-alanyl-D-alanine + UMP  (cytosol)
   Genes: Bacillus_pseudomycoides_Rock3_17__.RAST.CDS.3384

11. UDP-N-acetylglucosamine-N-acetylmuramyl-(pentapeptide)pyrophosphoryl-undecaprenol N-acetylglucosamine transferase, EC 2.4.1.227
   UDP-N-acetyl-alpha-D-glucosamine(2-) + Undecaprenyl-diphospho-N-acetylmuramoyl-L-alanyl-D-glutamyl-meso-2,6-diaminopimeloyl-D-alanyl-D-alanine => H+ + Undecaprenyl-diphospho-N-acetylmuramoyl-(N-acetylglucosamine)-L-ala-D-glu-meso-2,6-diaminopimeloyl-D-ala-D-ala + UDP  (cytosol)
   Genes: Bacillus_pseudomycoides_Rock3_17__.RAST.CDS.3748 or Bacillus_pseudomycoides_Rock3_17__.RAST.CDS.3381

12. glutamine synthetase (uaagmda), EC 6.3.1.2
   ATP + Ammonium + Undecaprenyl-diphospho-N-acetylmuramoyl-(N-acetylglucosamine)-L-ala-D-glu-meso-2,6-diaminopimeloyl-D-ala-D-ala => ADP + H+ + phosphate + Undecaprenyl-diphospho-N-acetylmuramoyl-(N-acetylglucosamine)-L-alanyl-D-glutaminyl-meso-2,6-diaminopimeloyl-D-alanyl-D-alanine  (cytosol)
   Genes: Bacillus_pseudomycoides_Rock3_17__.RAST.CDS.3141

13. Peptidoglycan subunit synthesis
   Peptidoglycan polymer (n-1 subunits) + H+ + Undecaprenyl-diphospho-N-acetylmuramoyl-(N-acetylglucosamine)-L-ala-D-glu-meso-2,6-diaminopimeloyl-D-ala-D-ala => Peptidoglycan polymer (n subunits) + CO2 + Undecaprenyl diphosphate  (cytosol)
   Genes: Bacillus_pseudomycoides_Rock3_17__.RAST.CDS.1285 or Bacillus_pseudomycoides_Rock3_17__.RAST.CDS.928 or Bacillus_pseudomycoides_Rock3_17__.RAST.CDS.5474 or Bacillus_pseudomycoides_Rock3_17__.RAST.CDS.4883 or Bacillus_pseudomycoides_Rock3_17__.RAST.CDS.5576 or Bacillus_pseudomycoides_Rock3_17__.RAST.CDS.1399

14. undecaprenyl-diphosphatase, EC 3.6.1.27
   H2O + Undecaprenyl diphosphate => H+ + phosphate + Undecaprenyl phosphate  (cytosol)
   Genes: Bacillus_pseudomycoides_Rock3_17__.RAST.CDS.2328 or Bacillus_pseudomycoides_Rock3_17__.RAST.CDS.255 or Bacillus_pseudomycoides_Rock3_17__.RAST.CDS.1151

15. Teichoic acid glucose substituted export
   Peptidoglycan polymer (n-1 subunits) + Prenol-45n teichoic acid-glucose substituted <=> glycerol teichoic acid (n=45), linked, glucose substituted + Undecaprenyl phosphate  (cytosol)
   Genes: Bacillus_pseudomycoides_Rock3_17__.RAST.CDS.4727 and Bacillus_pseudomycoides_Rock3_17__.RAST.CDS.4726

16. Teichoic acid unsubstituted export
   Peptidoglycan polymer (n-1 subunits) + Prenol-45n teichoic acid <=> glycerol teichoic acid (n=45), linked, unsubstituted + Undecaprenyl phosphate  (cytosol)
   Genes: Bacillus_pseudomycoides_Rock3_17__.RAST.CDS.4726 and Bacillus_pseudomycoides_Rock3_17__.RAST.CDS.4727

17. Polyglycerol-phosphate alpha-glucosyltransferase
   Prenol-45n teichoic acid + 45 UDPglucose <=> 45 H+ + Prenol-45n teichoic acid-glucose substituted + 45 UDP  (cytosol)
   Genes: Bacillus_pseudomycoides_Rock3_17__.RAST.CDS.4932

18. glucosamine-1-phosphate N-acetyltransferase, EC 2.3.1.157
   Acetyl-CoA + D-Glucosamine 1-phosphate => N-Acetyl-D-glucosamine 1-phosphate + CoA + H+  (cytosol)
   Genes: 526999.3.2073_5_4.peg

19. glutamine synthetase (uaaAgld), EC 6.3.1.2
   ATP + Ammonium + Undecaprenyl-diphospho-N-acetylmuramoyl-(N-acetylglucosamine)-L-alanyl-D-glutamyl-L-lysyl-D-alanyl-D-alanine => ADP + H+ + phosphate + Undecaprenyl-diphospho-N-acetylmuramoyl-(N-acetylglucosamine)-L-alanyl-D-glutaminyl-L-lysyl-D-alanyl-D-alanine  (cytosol)
   Genes: Bacillus_pseudomycoides_Rock3_17__.RAST.CDS.3141

20. Hexadecanoyl(palmitoyl)-glycerol-3-phosphate O-acyltransferase
   Glycerol 3-phosphate + fa6coa,Iso-C16:0 CoA Isohexadecanoyl-CoA <=> 1-hexadecanoyl-sn-glycerol 3-phosphate + CoA  (cytosol)
   Genes: Bacillus_pseudomycoides_Rock3_17__.RAST.CDS.3316 and Bacillus_pseudomycoides_Rock3_17__.RAST.CDS.3026

21. isoheptadecanoyl-UDP-glucosyltransferase (monoglucosyl)
   1,2-Diisoheptadecanoyl-sn-glycerol + UDPglucose <=> H+ + Monoglucosyl-1,2 diisoheptadecanoylglycerol + UDP  (cytosol)
   Genes: Bacillus_pseudomycoides_Rock3_17__.RAST.CDS.465

22. isoheptadecanoyl-UDP-glucosyltransferase (diglucosyl)
   Monoglucosyl-1,2 diisoheptadecanoylglycerol + UDPglucose <=> Diglucosyl-1,2 diisoheptadecanoylglycerol + H+ + UDP  (cytosol)
   Genes: Bacillus_pseudomycoides_Rock3_17__.RAST.CDS.465

23. isoheptadecanoyl-lipoteichoic acid synthesis (n=24), linked, unsubstituted, EC 2.7.8.12
   24 CDPglycerol + Diglucosyl-1,2 diisoheptadecanoylglycerol <=> 24 CMP + 24 H+ + Isoheptadecanoyllipoteichoic acid (n=24), linked, unsubstituted  (cytosol)
   Genes: Bacillus_pseudomycoides_Rock3_17__.RAST.CDS.4725

24. Isoheptadecanoyl-lipoteichoic acid synthesis n=24 linked glucose substituted
   Isoheptadecanoyllipoteichoic acid (n=24), linked, unsubstituted + 24 UDPglucose <=> 24 H+ + Isoheptadecanoyllipoteichoic acid (n=24), linked, glucose substituted + 24 UDP  (cytosol)
   Genes: Bacillus_pseudomycoides_Rock3_17__.RAST.CDS.4932

25. Isoheptadecanoyl-lipoteichoic acid synthesis n=24 unlinked D-alanine substituted
   24 D-alanine + 24 ATP + Isoheptadecanoyllipoteichoic acid (n=24), linked, unsubstituted => 24 AMP + 24 H2O + Isoheptadecanoyllipoteichoic acid (n=24), linked, D-alanine substituted + 24 Diphosphate  (cytosol)
   Genes: Bacillus_pseudomycoides_Rock3_17__.RAST.CDS.1165 or Bacillus_pseudomycoides_Rock3_17__.RAST.CDS.2405

26. isoheptadecanoyl-lipoteichoic acid synthesis (n=24), linked, N-acetylglucosamine substituted, EC 2.7.8.-
   Isoheptadecanoyllipoteichoic acid (n=24), linked, unsubstituted + 24 UDP-N-acetyl-alpha-D-glucosamine(2-) <=> 24 H+ + Isoheptadecanoyllipoteichoic acid (n=24), linked, N-acetyl-D-glucosamine + 24 UDP  (cytosol)
   Genes: Bacillus_pseudomycoides_Rock3_17__.RAST.CDS.4583

27. isopentadecanoyl-UDP-glucosyltransferase (monoglucosyl)
   1,2-Diisopentadecanoyl-sn-glycerol + UDPglucose <=> H+ + Monoglucosyl-1,2 diisopentadecanoylglycerol + UDP  (cytosol)
   Genes: Bacillus_pseudomycoides_Rock3_17__.RAST.CDS.465

28. isopentadecanoyl-UDP-glucosyltransferase (diglucosyl)
   Monoglucosyl-1,2 diisopentadecanoylglycerol + UDPglucose <=> Diglucosyl-1,2 diisopentadecanoylglycerol + H+ + UDP  (cytosol)
   Genes: Bacillus_pseudomycoides_Rock3_17__.RAST.CDS.465

29. isopentadecanoyl-lipoteichoic acid synthesis (n=24), linked, unsubstituted, EC 2.7.8.12
   24 CDPglycerol + Diglucosyl-1,2 diisopentadecanoylglycerol <=> 24 CMP + 24 H+ + Isopentadecanoyllipoteichoic acid (n=24), linked, unsubstituted  (cytosol)
   Genes: Bacillus_pseudomycoides_Rock3_17__.RAST.CDS.4725

30. Isopentadecanoyl-lipoteichoic acid synthesis n=24 linked glucose substituted
   Isopentadecanoyllipoteichoic acid (n=24), linked, unsubstituted + 24 UDPglucose <=> 24 H+ + Isopentadecanoyllipoteichoic acid (n=24), linked, glucose substituted + 24 UDP  (cytosol)
   Genes: Bacillus_pseudomycoides_Rock3_17__.RAST.CDS.4932

31. Isopentadecanoyl-lipoteichoic acid synthesis n=24 unlinked D-alanine substituted
   24 D-alanine + 24 ATP + Isopentadecanoyllipoteichoic acid (n=24), linked, unsubstituted => 24 AMP + 24 H2O + Isopentadecanoyllipoteichoic acid (n=24), linked, D-alanine substituted + 24 Diphosphate  (cytosol)
   Genes: Bacillus_pseudomycoides_Rock3_17__.RAST.CDS.2405 or Bacillus_pseudomycoides_Rock3_17__.RAST.CDS.1165

32. isopentadecanoyl-lipoteichoic acid synthesis (n=24), linked, N-acetylglucosamine substituted, EC 2.7.8.-
   Isopentadecanoyllipoteichoic acid (n=24), linked, unsubstituted + 24 UDP-N-acetyl-alpha-D-glucosamine(2-) <=> 24 H+ + Isopentadecanoyllipoteichoic acid (n=24), linked, N-acetyl-D-glucosamine + 24 UDP  (cytosol)
   Genes: Bacillus_pseudomycoides_Rock3_17__.RAST.CDS.4583

33. isotetradecanoyl-UDP-glucosyltransferase (monoglucosyl)
   1,2-Diisotetradecanoyl-sn-glycerol + UDPglucose <=> H+ + Monoglucosyl-1,2 diisotetradecanoylglycerol + UDP  (cytosol)
   Genes: Bacillus_pseudomycoides_Rock3_17__.RAST.CDS.465

34. isotetradecanoyl-UDP-glucosyltransferase (diglucosyl)
   Monoglucosyl-1,2 diisotetradecanoylglycerol + UDPglucose <=> Diglucosyl-1,2 diisotetradecanoylglycerol + H+ + UDP  (cytosol)
   Genes: Bacillus_pseudomycoides_Rock3_17__.RAST.CDS.465

35. isotetradecanoyl-lipoteichoic acid synthesis (n=24), linked, unsubstituted, EC 2.7.8.12
   24 CDPglycerol + Diglucosyl-1,2 diisotetradecanoylglycerol <=> 24 CMP + 24 H+ + Isotetradecanoyllipoteichoic acid (n=24), linked, unsubstituted  (cytosol)
   Genes: Bacillus_pseudomycoides_Rock3_17__.RAST.CDS.4725

36. Isotetradecanoyl-lipoteichoic acid synthesis n=24 linked glucose substituted
   Isotetradecanoyllipoteichoic acid (n=24), linked, unsubstituted + 24 UDPglucose <=> 24 H+ + Isotetradecanoyllipoteichoic acid (n=24), linked, glucose substituted + 24 UDP  (cytosol)
   Genes: Bacillus_pseudomycoides_Rock3_17__.RAST.CDS.4932

37. Isotetradecanoyl-lipoteichoic acid synthesis n=24 unlinked D-alanine substituted
   24 D-alanine + 24 ATP + Isotetradecanoyllipoteichoic acid (n=24), linked, unsubstituted => 24 AMP + 24 H2O + Isotetradecanoyllipoteichoic acid (n=24), linked, D-alanine substituted + 24 Diphosphate  (cytosol)
   Genes: Bacillus_pseudomycoides_Rock3_17__.RAST.CDS.2405 or Bacillus_pseudomycoides_Rock3_17__.RAST.CDS.1165

38. isotetradecanoyl-lipoteichoic acid synthesis (n=24), linked, N-acetylglucosamine substituted, EC 2.7.8.-
   Isotetradecanoyllipoteichoic acid (n=24), linked, unsubstituted + 24 UDP-N-acetyl-alpha-D-glucosamine(2-) <=> 24 H+ + Isotetradecanoyllipoteichoic acid (n=24), linked, N-acetyl-D-glucosamine + 24 UDP  (cytosol)
   Genes: Bacillus_pseudomycoides_Rock3_17__.RAST.CDS.4583

39. isohexadecanoyl-UDP-glucosyltransferase (monoglucosyl)
   1,2-Diisohexadecanoyl-sn-glycerol + UDPglucose <=> H+ + Monoglucosyl-1,2 diisohexadecanoylglycerol + UDP  (cytosol)
   Genes: Bacillus_pseudomycoides_Rock3_17__.RAST.CDS.465

40. isohexadecanoyl-UDP-glucosyltransferase (diglucosyl)
   Monoglucosyl-1,2 diisohexadecanoylglycerol + UDPglucose <=> Diglucosyl-1,2 diisohexadecanoylglycerol + H+ + UDP  (cytosol)
   Genes: Bacillus_pseudomycoides_Rock3_17__.RAST.CDS.465

41. isohexadecanoyl-lipoteichoic acid synthesis (n=24), linked, unsubstituted, EC 2.7.8.12
   24 CDPglycerol + Diglucosyl-1,2 diisohexadecanoylglycerol <=> 24 CMP + 24 H+ + Isohexadecanoyllipoteichoic acid (n=24), linked, unsubstituted  (cytosol)
   Genes: Bacillus_pseudomycoides_Rock3_17__.RAST.CDS.4725

42. Isohexadecanoyl-lipoteichoic acid synthesis n=24 linked glucose substituted
   Isohexadecanoyllipoteichoic acid (n=24), linked, unsubstituted + 24 UDPglucose <=> 24 H+ + Isohexadecanoyllipoteichoic acid (n=24), linked, glucose substituted + 24 UDP  (cytosol)
   Genes: Bacillus_pseudomycoides_Rock3_17__.RAST.CDS.4932

43. Isohexadecanoyl-lipoteichoic acid synthesis n=24 unlinked D-alanine substituted
   24 D-alanine + 24 ATP + Isohexadecanoyllipoteichoic acid (n=24), linked, unsubstituted => 24 AMP + 24 H2O + Isohexadecanoyllipoteichoic acid (n=24), linked, D-alanine substituted + 24 Diphosphate  (cytosol)
   Genes: Bacillus_pseudomycoides_Rock3_17__.RAST.CDS.2405 or Bacillus_pseudomycoides_Rock3_17__.RAST.CDS.1165

44. isohexadecanoyl-lipoteichoic acid synthesis (n=24), linked, N-acetylglucosamine substituted, EC 2.7.8.-
   Isohexadecanoyllipoteichoic acid (n=24), linked, unsubstituted + 24 UDP-N-acetyl-alpha-D-glucosamine(2-) <=> 24 H+ + Isohexadecanoyllipoteichoic acid (n=24), linked, N-acetyl-D-glucosamine + 24 UDP  (cytosol)
   Genes: Bacillus_pseudomycoides_Rock3_17__.RAST.CDS.4583

45. Myristoyl-UDP-glucosyltransferase monoglucosyl
   1,2-Diacyl-sn-glycerol (ditetradecanoyl, n-C14:0) + UDPglucose <=> H+ + Monoglucosyl-1,2 dimyristoylglycerol + UDP  (cytosol)
   Genes: Bacillus_pseudomycoides_Rock3_17__.RAST.CDS.465

46. Myristoyl-UDP-glucosyltransferase diglucosyl
   Monoglucosyl-1,2 dimyristoylglycerol + UDPglucose <=> Diglucosyl-1,2 dimyristoylglycerol + H+ + UDP  (cytosol)
   Genes: Bacillus_pseudomycoides_Rock3_17__.RAST.CDS.465

47. myristoyl-lipoteichoic acid synthesis (n=24), linked, unsubstituted, EC 2.7.8.12
   24 CDPglycerol + Diglucosyl-1,2 dimyristoylglycerol <=> 24 CMP + 24 H+ + Myristoyllipoteichoic acid (n=24), linked, unsubstituted  (cytosol)
   Genes: Bacillus_pseudomycoides_Rock3_17__.RAST.CDS.4725

48. Myristoyl-lipoteichoic acid synthesis n=24 linked glucose substituted
   Myristoyllipoteichoic acid (n=24), linked, unsubstituted + 24 UDPglucose <=> 24 H+ + Myristoyllipoteichoic acid (n=24), linked, glucose substituted + 24 UDP  (cytosol)
   Genes: Bacillus_pseudomycoides_Rock3_17__.RAST.CDS.4932

49. Myristoyl-lipoteichoic acid synthesis n=24 unlinked D-alanine substituted
   24 D-alanine + 24 ATP + Myristoyllipoteichoic acid (n=24), linked, unsubstituted => 24 AMP + 24 H2O + Myristoyllipoteichoic acid (n=24), linked, D-alanine substituted + 24 Diphosphate  (cytosol)
   Genes: Bacillus_pseudomycoides_Rock3_17__.RAST.CDS.1165 or Bacillus_pseudomycoides_Rock3_17__.RAST.CDS.2405

50. myristoyl-lipoteichoic acid synthesis (n=24), linked, N-acetylglucosamine substituted, EC 2.7.8.-
   Myristoyllipoteichoic acid (n=24), linked, unsubstituted + 24 UDP-N-acetyl-alpha-D-glucosamine(2-) <=> 24 H+ + Myristoyllipoteichoic acid (n=24), linked, N-acetyl-D-glucosamine + 24 UDP  (cytosol)
   Genes: Bacillus_pseudomycoides_Rock3_17__.RAST.CDS.4583

51. phosphoglucosamine mutase, EC 5.4.2.10
   D-Glucosamine 1-phosphate <=> D-Glucosamine 6-phosphate  (cytosol)
   Genes: 526999.3.3511_3.peg

52. Palmitoyl-UDP-glucosyltransferase monoglucosyl
   1,2-Diacyl-sn-glycerol (dihexadecanoyl, n-C16:0) + UDPglucose <=> H+ + Monoglucosyl-1,2 dipalmitoylglycerol + UDP  (cytosol)
   Genes: Bacillus_pseudomycoides_Rock3_17__.RAST.CDS.465

53. Palmitoyl-UDP-glucosyltransferase diglucosyl
   Monoglucosyl-1,2 dipalmitoylglycerol + UDPglucose <=> Diglucosyl-1,2 dipalmitoylglycerol + H+ + UDP  (cytosol)
   Genes: Bacillus_pseudomycoides_Rock3_17__.RAST.CDS.465

54. palmitoyl-lipoteichoic acid synthesis (n=24), linked, unsubstituted, EC 2.7.8.12
   24 CDPglycerol + Diglucosyl-1,2 dipalmitoylglycerol <=> 24 CMP + 24 H+ + Palmitoyllipoteichoic acid (n=24), linked, unsubstituted  (cytosol)
   Genes: Bacillus_pseudomycoides_Rock3_17__.RAST.CDS.4725

55. Palmitoyl-lipoteichoic acid synthesis n=24 linked glucose substituted
   Palmitoyllipoteichoic acid (n=24), linked, unsubstituted + 24 UDPglucose <=> 24 H+ + Palmitoyllipoteichoic acid (n=24), linked, glucose substituted + 24 UDP  (cytosol)
   Genes: Bacillus_pseudomycoides_Rock3_17__.RAST.CDS.4932

56. Palmitoyl-lipoteichoic acid synthesis n=24 unlinked D-alanine substituted
   24 D-alanine + 24 ATP + Palmitoyllipoteichoic acid (n=24), linked, unsubstituted => 24 AMP + 24 H2O + Palmitoyllipoteichoic acid (n=24), linked, D-alanine substituted + 24 Diphosphate  (cytosol)
   Genes: Bacillus_pseudomycoides_Rock3_17__.RAST.CDS.2405 or Bacillus_pseudomycoides_Rock3_17__.RAST.CDS.1165

57. palmitoyl-lipoteichoic acid synthesis (n=24), linked, N-acetylglucosamine substituted, EC 2.7.8.-
   Palmitoyllipoteichoic acid (n=24), linked, unsubstituted + 24 UDP-N-acetyl-alpha-D-glucosamine(2-) <=> 24 H+ + Palmitoyllipoteichoic acid (n=24), linked, N-acetyl-D-glucosamine + 24 UDP  (cytosol)
   Genes: Bacillus_pseudomycoides_Rock3_17__.RAST.CDS.4583

58. Stearoyl-glycerol-3-phosphate O-acyltransferase
   Glycerol 3-phosphate + Stearoyl-CoA (n-C18:0CoA) => 1-octadecanoyl-sn-glycerol 3-phosphate + CoA  (cytosol)
   Genes: Bacillus_pseudomycoides_Rock3_17__.RAST.CDS.3026 and Bacillus_pseudomycoides_Rock3_17__.RAST.CDS.3316

59. Stearoyl-UDP-glucosyltransferase monoglucosyl
   1,2-Diacyl-sn-glycerol (dioctadecanoyl, n-C18:0) + UDPglucose => H+ + Monoglucosyl-1,2 distearoylglycerol + UDP  (cytosol)
   Genes: Bacillus_pseudomycoides_Rock3_17__.RAST.CDS.465

60. Stearoyl-UDP-glucosyltransferase diglucosyl
   Monoglucosyl-1,2 distearoylglycerol + UDPglucose => Diglucosyl-1,2 distearoylglycerol + H+ + UDP  (cytosol)
   Genes: Bacillus_pseudomycoides_Rock3_17__.RAST.CDS.465

61. stearoyl-lipoteichoic acid synthesis (n=24), linked, unsubstituted, EC 2.7.8.12
   24 CDPglycerol + Diglucosyl-1,2 distearoylglycerol <=> 24 CMP + 24 H+ + Stearoyllipoteichoic acid (n=24), linked, unsubstituted  (cytosol)
   Genes: Bacillus_pseudomycoides_Rock3_17__.RAST.CDS.4725

62. Stearoyl-lipoteichoic acsd synthesis n=24 linked glucose substituted
   Stearoyllipoteichoic acid (n=24), linked, unsubstituted + 24 UDPglucose <=> 24 H+ + Stearoyllipoteichoic acid (n=24), linked, glucose substituted + 24 UDP  (cytosol)
   Genes: Bacillus_pseudomycoides_Rock3_17__.RAST.CDS.4932

63. Stearoyl-lipoteichoic acid synthesis n=24 unlinked D-alanine substituted
   24 D-alanine + 24 ATP + Stearoyllipoteichoic acid (n=24), linked, unsubstituted => 24 AMP + 24 H2O + 24 Diphosphate + Stearoyllipoteichoic acid (n=24), linked, D-alanine substituted  (cytosol)
   Genes: Bacillus_pseudomycoides_Rock3_17__.RAST.CDS.1165 or Bacillus_pseudomycoides_Rock3_17__.RAST.CDS.2405

64. stearoyl-lipoteichoic acid synthesis (n=24), linked, N-acetylglucosamine substituted, EC 2.7.8.-
   Stearoyllipoteichoic acid (n=24), linked, unsubstituted + 24 UDP-N-acetyl-alpha-D-glucosamine(2-) <=> 24 H+ + Stearoyllipoteichoic acid (n=24), linked, N-acetyl-D-glucosamine + 24 UDP  (cytosol)
   Genes: Bacillus_pseudomycoides_Rock3_17__.RAST.CDS.4583

65. Tetradecanoyl-CoA(myristoyl)-glycerol-3-phosphate O-acyltransferase
   Glycerol 3-phosphate + Tetradecanoyl-CoA (n-C14:0CoA) <=> 1-tetradecanoyl-sn-glycerol 3-phosphate + CoA  (cytosol)
   Genes: Bacillus_pseudomycoides_Rock3_17__.RAST.CDS.3316 and Bacillus_pseudomycoides_Rock3_17__.RAST.CDS.3026

66. DTDP-4-Dehydrorhamnose 3, 5-Epimerase, EC 5.1.3.13
   dTDP-4-dehydro-6-deoxy-alpha-D-glucose(2-) => dTDP-4-dehydro-6-deoxy-L-mannose(2-)  (cytosol)
   Genes: Bacillus_pseudomycoides_Rock3_17__.RAST.CDS.1002

67. anteisopentadecanoyl-lipoteichoic acid synthesis (n=24), linked, unsubstituted, EC 2.7.8.12
   24 CDPglycerol + Diglucosyl-1,2 dianteisopentadecanoylglycerol <=> Anteisopentadecanoyllipoteichoic acid (n=24), linked, unsubstituted + 24 CMP + 24 H+  (cytosol)
   Genes: Bacillus_pseudomycoides_Rock3_17__.RAST.CDS.4725

68. Anteisopentadecanoyl-lipoteichoic acid synthesis n=24 linked glucose substituted
   Anteisopentadecanoyllipoteichoic acid (n=24), linked, unsubstituted + 24 UDPglucose <=> Anteisopentadecanoyllipoteichoic acid (n=24), linked, glucose substituted + 24 H+ + 24 UDP  (cytosol)
   Genes: Bacillus_pseudomycoides_Rock3_17__.RAST.CDS.4932

69. Anteisopentadecanoyl-lipoteichoic acid synthesis n=24 unlinked D-alanine substituted
   Anteisopentadecanoyllipoteichoic acid (n=24), linked, unsubstituted + 24 D-alanine + 24 ATP => Anteisopentadecanoyllipoteichoic acid (n=24), linked, D-alanine substituted + 24 AMP + 24 H2O + 24 Diphosphate  (cytosol)
   Genes: Bacillus_pseudomycoides_Rock3_17__.RAST.CDS.1165 or Bacillus_pseudomycoides_Rock3_17__.RAST.CDS.2405

70. anteisopentadecanoyl-lipoteichoic acid synthesis (n=24), linked, N-acetylglucosamine substituted, EC 2.7.8.-
   Anteisopentadecanoyllipoteichoic acid (n=24), linked, unsubstituted + 24 UDP-N-acetyl-alpha-D-glucosamine(2-) <=> Anteisopentadecanoyllipoteichoic acid (n=24), linked, N-acetyl-D-glucosamine + 24 H+ + 24 UDP  (cytosol)
   Genes: Bacillus_pseudomycoides_Rock3_17__.RAST.CDS.4583

71. anteisoheptadecanoyl-lipoteichoic acid synthesis (n=24), linked, unsubstituted, EC 2.7.8.12
   24 CDPglycerol + Diglucosyl-1,2 dianteisoheptadecanoylglycerol <=> Anteisoheptadecanoyllipoteichoic acid (n=24), linked, unsubstituted + 24 CMP + 24 H+  (cytosol)
   Genes: Bacillus_pseudomycoides_Rock3_17__.RAST.CDS.4725

72. Anteisoheptadecanoyl-lipoteichoic acid synthesis n=24 linked glucose substituted
   Anteisoheptadecanoyllipoteichoic acid (n=24), linked, unsubstituted + 24 UDPglucose <=> Anteisoheptadecanoyllipoteichoic acid (n=24), linked, glucose substituted + 24 H+ + 24 UDP  (cytosol)
   Genes: Bacillus_pseudomycoides_Rock3_17__.RAST.CDS.4932

73. Anteisoheptadecanoyl-lipoteichoic acid synthesis n=24 unlinked D-alanine substituted
   Anteisoheptadecanoyllipoteichoic acid (n=24), linked, unsubstituted + 24 D-alanine + 24 ATP => Anteisoheptadecanoyllipoteichoic acid (n=24), linked, D-alanine substituted + 24 AMP + 24 H2O + 24 Diphosphate  (cytosol)
   Genes: Bacillus_pseudomycoides_Rock3_17__.RAST.CDS.2405 or Bacillus_pseudomycoides_Rock3_17__.RAST.CDS.1165

74. anteisoheptadecanoyl-lipoteichoic acid synthesis (n=24), linked, N-acetylglucosamine substituted, EC 2.7.8.-
   Anteisoheptadecanoyllipoteichoic acid (n=24), linked, unsubstituted + 24 UDP-N-acetyl-alpha-D-glucosamine(2-) <=> Anteisoheptadecanoyllipoteichoic acid (n=24), linked, N-acetyl-D-glucosamine + 24 H+ + 24 UDP  (cytosol)
   Genes: Bacillus_pseudomycoides_Rock3_17__.RAST.CDS.4583

75. UDP-N-acetylenolpyruvoylglucosamine reductase, EC 1.1.1.158
   H+ + NADPH + UDP-N-acetyl-3-O-(1-carboxyvinyl)-D-glucosamine => NADP+ + UDP-N-acetylmuramate  (cytosol)
   Genes: Bacillus_pseudomycoides_Rock3_17__.RAST.CDS.3380 or Bacillus_pseudomycoides_Rock3_17__.RAST.CDS.4690

76. UDP-N-acetylmuramoyl-L-alanine synthetase, EC 6.3.2.8
   L-alanine + ATP + UDP-N-acetylmuramate => ADP + H+ + phosphate + UDP-N-acetylmuramoyl-L-alanine  (cytosol)
   Genes: Bacillus_pseudomycoides_Rock3_17__.RAST.CDS.4043

77. UDP-N-acetylmuramoyl-L-alanyl-D-glutamate synthetase, EC 6.3.2.9
   ATP + D-Glutamate + UDP-N-acetylmuramoyl-L-alanine => ADP + H+ + phosphate + UDP-N-acetylmuramoyl-L-alanyl-D-glutamate  (cytosol)
   Genes: Bacillus_pseudomycoides_Rock3_17__.RAST.CDS.3383

78. UDP-N-acetylmuramoyl-L-alanyl-D-glutamyl-meso-2,6-diaminopimelate synthetase, EC 6.3.2.13
   meso-2,6-Diaminoheptanedioate + ATP + UDP-N-acetylmuramoyl-L-alanyl-D-glutamate => ADP + H+ + phosphate + UDP-N-acetylmuramoyl-L-alanyl-D-gamma-glutamyl-meso-2,6-diaminopimelate  (cytosol)
   Genes: Bacillus_pseudomycoides_Rock3_17__.RAST.CDS.3385

79. UDP-N-acetylmuramoyl-L-alanyl-D-glutamyl-meso-2,6-diaminopimeloyl-D-alanyl-D-alanine synthetase, EC 6.3.2.15
   D-Alanyl-D-alanine + ATP + UDP-N-acetylmuramoyl-L-alanyl-D-gamma-glutamyl-meso-2,6-diaminopimelate => ADP + H+ + phosphate + UDP-N-acetylmuramoyl-L-alanyl-D-glutamyl-meso-2,6-diaminopimeloyl-D-alanyl-D-alanine  (cytosol)
   Genes: Bacillus_pseudomycoides_Rock3_17__.RAST.CDS.1649

80. Undecaprenyl diphosphate synthase, EC 2.5.1.31
   Farnesyl diphosphate + 8 Isopentenyl diphosphate => 8 Diphosphate + Undecaprenyl diphosphate  (cytosol)
   Genes: Bacillus_pseudomycoides_Rock3_17__.RAST.CDS.3286

81. URFGTT, EC 2.1.1.-
   2-Octaprenyl-6-methoxy-1,4-benzoquinone + S-Adenosyl-L-methionine => 2-Octaprenyl-3-methyl-6-methoxy-1,4-benzoquinone + S-Adenosyl-L-homocysteine + H+  (cytosol)
   Genes: 526999.3.2571_13.peg

Subsystem: Cell wall biosynthesis